A KEGG organism pathway
Organism: Leptospira borgpetersenii JB197 (Prokaryotes > Bacteria > Spirochaetota > Leptospira)
Derived from the reference map by orthology, which does not show that the pathway is active here.

Reaction sequence 1:
Step 1: Pyruvate + Thiamin diphosphate => 2-(alpha-Hydroxyethyl)thiamine diphosphate. Pyruvate + Thiamin diphosphate <=> 2-(alpha-Hydroxyethyl)thiamine diphosphate + CO2 (R00014, EC 1.2.4.1). Catalysed by pyruvate dehydrogenase E1 component subunit alpha: acoA (LBJ_1966); pyruvate dehydrogenase E1 component subunit beta: acoB (LBJ_1967).
Step 2: 2-(alpha-Hydroxyethyl)thiamine diphosphate + Enzyme N6-(lipoyl)lysine <=> [Dihydrolipoyllysine-residue acetyltransferase] S-acetyldihydrolipoyllysine + Thiamin diphosphate (R03270, EC 1.2.4.1). Catalysed by pyruvate dehydrogenase E1 component subunit alpha: acoA; pyruvate dehydrogenase E1 component subunit beta: acoB.
Step 3: [Dihydrolipoyllysine-residue acetyltransferase] S-acetyldihydrolipoyllysine <=> Acetyl-CoA + Enzyme N6-(dihydrolipoyl)lysine. Acetyl-CoA + Enzyme N6-(dihydrolipoyl)lysine <=> CoA + [Dihydrolipoyllysine-residue acetyltransferase] S-acetyldihydrolipoyllysine (R02569, EC 2.3.1.12). Catalysed by pyruvate dehydrogenase E2 component (dihydrolipoyllysine-residue acetyltransferase): LBJ_1968.
* Alternative to steps 1-3: Pyruvate => Acetyl-CoA. Pyruvate + CoA + NAD+ <=> Acetyl-CoA + CO2 + NADH + H+ (R00209, EC 1.2.1.104). Catalysed by pyruvate dehydrogenase E1 component subunit alpha: acoA; pyruvate dehydrogenase E1 component subunit beta: acoB; dihydrolipoyl dehydrogenase: lpdA-2 (LBJ_2037), lpdA-1 (LBJ_2124); pyruvate dehydrogenase E2 component (dihydrolipoyllysine-residue acetyltransferase): LBJ_1968.
Step 4: Enzyme N6-(dihydrolipoyl)lysine <=> Enzyme N6-(lipoyl)lysine. Enzyme N6-(dihydrolipoyl)lysine + NAD+ <=> Enzyme N6-(lipoyl)lysine + NADH + H+ (R07618, EC 1.8.1.4). Catalysed by dihydrolipoyl dehydrogenase: lpdA-2, lpdA-1.

Further reactions:
* Oxaloacetate <=> (S)-Malate. (S)-Malate + NAD+ <=> Oxaloacetate + NADH + H+ (R00342, EC 1.1.1.37). Catalysed by malate dehydrogenase: mdh (LBJ_1874).
* Phosphoenolpyruvate => Pyruvate. ATP + Pyruvate <=> ADP + Phosphoenolpyruvate (R00200, EC 2.7.1.40). Catalysed by pyruvate kinase: pykF (LBJ_2288), pykF (LBJ_4253).
* Acetyl phosphate => Acetate. Acetyl phosphate + H2O <=> Acetate + Orthophosphate (R00317, EC 3.6.1.7). Catalysed by acylphosphatase: acyP (LBJ_0416).
* Acetate <=> Acetyl adenylate. ATP + Acetate <=> Diphosphate + Acetyl adenylate (R00316, EC 6.2.1.1). Catalysed by acetyl-CoA synthetase: acsA (LBJ_2938).
* Acetyl adenylate <=> Acetyl-CoA. Acetyl adenylate + CoA <=> AMP + Acetyl-CoA (R00236, EC 6.2.1.1). Catalysed by acetyl-CoA synthetase: acsA.
* Acetyl-CoA => Acetoacetyl-CoA. 2 Acetyl-CoA <=> CoA + Acetoacetyl-CoA (R00238, EC 2.3.1.9). Catalysed by acetyl-CoA C-acetyltransferase: paaJ-5 (LBJ_2901).
* Acetyl-CoA => alpha-Isopropylmalate. alpha-Isopropylmalate + CoA <=> Acetyl-CoA + 3-Methyl-2-oxobutanoic acid + H2O (R01213, EC 2.3.3.13). Catalysed by 2-isopropylmalate synthase: leuA-2 (LBJ_1362), leuA-1 (LBJ_2321).
* Oxaloacetate <=> Phosphoenolpyruvate. ATP + Oxaloacetate <=> ADP + Phosphoenolpyruvate + CO2 (R00341, EC 4.1.1.49). Catalysed by phosphoenolpyruvate carboxykinase (ATP): pckA (LBJ_2789).
* Phosphoenolpyruvate => Pyruvate. Nucleoside triphosphate + Pyruvate <=> NDP + Phosphoenolpyruvate (R02320, EC 2.7.1.40). Catalysed by pyruvate kinase: pykF.
* (S)-Malate <=> Fumarate. (S)-Malate <=> Fumarate + H2O (R01082, EC 4.2.1.2). Catalysed by fumarate hydratase, class II: fumC (LBJ_0153).
* Acetaldehyde <=> Acetate. Acetaldehyde + NAD+ + H2O <=> Acetate + NADH + H+ (R00710, EC 1.2.1.3). Catalysed by aldehyde dehydrogenase (NAD+): LBJ_0465.
* Ethanol <=> Acetaldehyde. Ethanol + NAD+ <=> Acetaldehyde + NADH + H+ (R00754, EC 1.1.1.1). Catalysed by alcohol dehydrogenase, propanol-preferring: LBJ_2359.
* (R)-S-Lactoylglutathione => (R)-Lactate. (R)-S-Lactoylglutathione + H2O <=> Glutathione + (R)-Lactate (R01736, EC 3.1.2.6). Catalysed by hydroxyacylglutathione hydrolase: LBJ_1894.
* (R)-S-Lactoylglutathione <=> Methylglyoxal. (R)-S-Lactoylglutathione <=> Glutathione + Methylglyoxal (R02530, EC 4.4.1.5). Catalysed by lactoylglutathione lyase: LBJ_2190.

The pathway described above: Pyruvate metabolism - Leptospira borgpetersenii JB197
KEGG pathway lbj00620
Class: Metabolism > Carbohydrate metabolism

Modules complete in this genome:
* Pyruvate oxidation, pyruvate => acetyl-CoA (M00307)
